Terpenoid backbone biosynthesis in an organism or community that the file does not name
Subsystem of AAA028P02_SEED_model (celawson87/reverseEcology), a genome-scale metabolic model of an organism or community that the file does not name. It holds 8 reactions and 6 genes.
The model file names no subsystems; reactions are grouped by the subsystem or pathway that their identifiers have in BiGG, VMH, KEGG or MetaCyc, so a group may be only a fragment of its pathway.

reaction | equation | compartment | EC | gene rule | PMID
rxn03908_c0: ATP: 4-(Cytidine 5'-diphospho)-2-C-methyl-D-erythritol | 4--cytidine5-diphospho-2-C-methyl-D-erythritol + ATP <-> 2-phospho-4--cytidine5-diphospho-2-C-methyl-D-erythritol + ADP | cytosol_0 | 2.7.1.148 | kb|g.261692.CDS.301 | -
rxn03910_c0: 2-Phospho-4-(cytidine 5'-diphospho)-2-C-methyl-D-erythritol | 2-phospho-4--cytidine5-diphospho-2-C-methyl-D-erythritol <-> 2-C-methyl-D-erythritol2-4-cyclodiphosphate + CMP | cytosol_0 | 4.6.1.12 | kb|g.261692.CDS.265 | -
rxn04113_c0: isopentenyl-diphosphate:NAD(P)+ oxidoreductase | H+ + 1-Hydroxy-2-methyl-2-butenyl 4-diphosphate + NADPH -> Isopentenyldiphosphate + NADP + H2O | cytosol_0 | 1.17.1.2 | kb|g.261692.CDS.328 | -
rxn04308_c0: di-trans,poly-cis-Decaprenyl-diphosphate:isopentenyl-diphosphate | 7 Isopentenyldiphosphate + trans,trans,cis-Geranylgeranyl diphosphate -> Bactoprenyl diphosphate + 7 PPi | cytosol_0 | 2.5.1.31 | kb|g.261692.CDS.322 or kb|g.261692.CDS.81 | -
rxn04996_c0: dimethyallyl diphosphate:NADP+ oxidoreductase | H+ + 1-Hydroxy-2-methyl-2-butenyl 4-diphosphate + NADPH -> NADP + H2O + DMAPP | cytosol_0 | 1.17.1.2 | kb|g.261692.CDS.328 | -
rxn03958_c0: 1-Deoxy-D-xylulose-5-phosphate isomeroreductase | NADP + 2-C-methyl-D-erythritol4-phosphate <-> H+ + 1-deoxy-D-xylulose5-phosphate + NADPH | cytosol_0 | 1.1.1.267 | kb|g.261692.CDS.661 | -
rxn08756_c0: 1-hydroxy-2-methyl-2-(E)-butenyl 4-diphosphate reductase (ipdp) | H+ + NADH + 1-Hydroxy-2-methyl-2-butenyl 4-diphosphate -> Isopentenyldiphosphate + H2O + NAD | cytosol_0 | 1.17.1.2 | kb|g.261692.CDS.328 | -
rxn08352_c0: 1-hydroxy-2-methyl-2-(E)-butenyl 4-diphosphate reductase (dmpp) | H+ + NADH + 1-Hydroxy-2-methyl-2-butenyl 4-diphosphate -> H2O + NAD + DMAPP | cytosol_0 | 1.17.1.2 | kb|g.261692.CDS.328 | -

Genes: kb|g.261692.CDS.265, kb|g.261692.CDS.301, kb|g.261692.CDS.322, kb|g.261692.CDS.81, kb|g.261692.CDS.328, kb|g.261692.CDS.661